Alanine and aspartate metabolism in Pseudomonas aeruginosa PACS2
Subsystem of AGORA2 Pseudomonas aeruginosa PACS2, a genome-scale metabolic model of Pseudomonas aeruginosa PACS2, version 2.01. It holds 11 reactions and 29 genes.
Reactions are grouped by the subsystem they have in other AGORA2 strains.

reaction | equation | compartment | EC | gene rule | PMID
Alanine Racemase | L-alanine <-> D-alanine | cytoplasm | 5.1.1.1 | 388272.4.5340.peg or 388272.4.5738.peg | -
D-alanine--D-alanine ligase (EC 6.3.2.4) | 2 D-alanine + ATP -> ADP + D-Alanyl-D-alanine + H+ + phosphate | cytoplasm | 6.3.2.4 | - | -
D-Amino acid dehydrogenase | D-alanine + FAD + H2O -> FADH2 + Ammonium + Pyruvate | cytoplasm | 1.4.99.1 | A0K_RS28900 or WP_003098274.1 | -
ala-L[c]:3-oxopropanoate aminotransferase | 2-methyl-3-oxopropanoate + L-alanine <-> (S)-3-aminoisobutyric acid + Pyruvate | cytoplasm | 2.6.1.18 | A0K_RS28945 or A0K_RS00680 or A0K_RS01130 or A0K_RS01500 or A0K_RS26250 | -
N-Acetyl-L-Aspartate Amidohydrolase | N-acetyl-L-aspartate(2-) + H2O -> Acetate + L-aspartate | cytoplasm | 3.5.1.15 | A0K_RS26835 | -
Argininosuccinate Synthase | L-aspartate + ATP + L-citrulline -> AMP + N(omega)-(L-Arginino)succinate + H+ + Diphosphate | cytoplasm | 6.3.4.5 | 388272.4.4296_23.peg | -
Argininosuccinate Lyase | N(omega)-(L-Arginino)succinate <-> L-arginine + Fumarate | cytoplasm | 4.3.2.1 | 388272.4.3350_25.peg or 388272.4.5698_26.peg | -
Asparagine Synthase (Glutamine-Hydrolysing) | L-aspartate + ATP + L-glutamine + H2O -> AMP + L-asparagine + L-glutamate + H+ + Diphosphate | cytoplasm | 6.3.5.4 | 388272.4.1765_11.peg or 388272.4.2671_11.peg or 388272.4.4250_11.peg or 388272.4.53_11.peg | -
L-Asparagine Amidohydrolase / Cyanoamino Acid Metabolism / Nitrogen Metabolism Ec:3.5.1.1 Ec:3.5.1.38 | L-asparagine + H2O -> L-aspartate + Ammonium | cytoplasm | 3.5.1.38 | 388272.4.1896_15.peg or 388272.4.2870_16.peg | -
L-aspartase | L-aspartate -> Fumarate + Ammonium | cytoplasm | 4.3.1.1 | A0K_RS10375 or A0K_RS29555 or WP_003096822.1 | -
Aspartate Transaminase | 2-Oxoglutarate + L-aspartate <-> L-glutamate + Oxaloacetate | cytoplasm | 2.6.1.1 | 388272.4.1409.peg or 388272.4.2215.peg or 388272.4.2613.peg or 388272.4.3522.peg or 388272.4.4939.peg or 388272.4.4973.peg or 388272.4.5873.peg | -

Genes: 388272.4.5340.peg, 388272.4.5738.peg, 388272.4.3350_25.peg, 388272.4.5698_26.peg, 388272.4.4296_23.peg, 388272.4.1765_11.peg, 388272.4.2671_11.peg, 388272.4.4250_11.peg, 388272.4.53_11.peg, A0K_RS10375, A0K_RS29555, WP_003096822.1, 388272.4.1409.peg, 388272.4.2215.peg, 388272.4.2613.peg, 388272.4.3522.peg, 388272.4.4939.peg, 388272.4.4973.peg, 388272.4.5873.peg, A0K_RS28900, WP_003098274.1, A0K_RS28945, A0K_RS00680, A0K_RS01130, A0K_RS01500, A0K_RS26250, A0K_RS26835, 388272.4.1896_15.peg, 388272.4.2870_16.peg